GCF_000008545.1_ASM854v1 (knightmare0227/DuoMet): Glycerophospholipid metabolism
Organism: an organism or community that the file does not name
82 reactions and 9 genes.
The model file names no subsystems; reactions are grouped by the subsystem or pathway that their identifiers have in BiGG, VMH, KEGG or MetaCyc, so a group may be only a fragment of its pathway.

1. 2-acyl-glycerophospho-ethanolamine acyltransferase (n-C12:0) (2AGPEAT120)
   2-Acyl-sn-glycero-3-phosphoethanolamine (n-C12:0) + ATP + Dodecanoate (n-C12:0) -> AMP + Phosphatidylethanolamine (didodecanoyl, n-C12:0) + Diphosphate  (cytosol)
   MetaNetX MNXR94757

2. 2-acyl-glycerophospho-glycerol acyltransferase (n-C12:0) (2AGPGAT120)
   2-Acyl-sn-glycero-3-phosphoglycerol (n-C12:0) + ATP + Dodecanoate (n-C12:0) -> AMP + Phosphatidylglycerol (didodecanoyl, n-C12:0) + Diphosphate  (cytosol)
   MetaNetX MNXR94771

3. 2-acyl-glycerophospho-glycerol acyltransferase (n-C14:0) (2AGPGAT140)
   2-Acyl-sn-glycero-3-phosphoglycerol (n-C14:0) + ATP + Tetradecanoate (n-C14:0) -> AMP + Phosphatidylglycerol (ditetradecanoyl, n-C14:0) + Diphosphate  (cytosol)
   MetaNetX MNXR94772

4. 2-acyl-glycerophospho-glycerol acyltransferase (n-C16:0) (2AGPGAT160)
   2-Acyl-sn-glycero-3-phosphoglycerol (n-C16:0) + ATP + Hexadecanoate (n-C16:0) -> AMP + Phosphatidylglycerol (dihexadecanoyl, n-C16:0) + Diphosphate  (cytosol)
   MetaNetX MNXR94774

5. 2-acyl-glycerophospho-glycerol acyltransferase (n-C18:0) (2AGPGAT180)
   2-Acyl-sn-glycero-3-phosphoglycerol (n-C18:0) + ATP + Octadecanoate (n-C18:0) -> AMP + Phosphatidylglycerol (dioctadecanoyl, n-C18:0) + Diphosphate  (cytosol)
   MetaNetX MNXR94776

6. 2-acyl-glycerophospho-glycerol acyltransferase (n-C18:1) (2AGPGAT181)
   2-Acyl-sn-glycero-3-phosphoglycerol (n-C18:1) + ATP + Octadecenoate (n-C18:1) -> AMP + Phosphatidylglycerol (dioctadec-11-enoyl, n-C18:1) + Diphosphate  (cytosol)
   MetaNetX MNXR94777

7. Acyl-(acyl carrier protein):phosphate acyltransferase (C12:0) (ACPPAT120)
   Dodecanoyl-ACP (n-C12:0ACP) + H+ + Phosphate -> Acyl carrier protein + Dodecanoly-phosphate (n-C12:0)  (cytosol)
   Genes: NP_227964.1
   MetaNetX MNXR95395

8. Acyl-phosphate:glycerol-3-phosphate acyltransferase (C12:0) (APG3PAT120)
   Dodecanoly-phosphate (n-C12:0) + Glycerol 3-phosphate -> 1-dodecanoyl-sn-glycerol 3-phosphate + H+ + Phosphate  (cytosol)
   Genes: NP_229087.1 or NP_229246.1
   MetaNetX MNXR95869

9. 1-tetradecanoyl-sn-glycerol 3-phosphate O-acyltransferase (n-C12:0) (AGPAT120), EC 2.3.1.51
   1-dodecanoyl-sn-glycerol 3-phosphate + Dodecanoyl-ACP (n-C12:0ACP) -> Acyl carrier protein + 1,2-didodecanoyl-sn-glycerol 3-phosphate  (cytosol)
   MetaNetX MNXR95558

10. CDP-diacylglycerol synthetase (n-C12:0) (DASYN120), EC 2.7.7.41
   CTP + H+ + 1,2-didodecanoyl-sn-glycerol 3-phosphate -> CDP-1,2-didodecanoylglycerol + Diphosphate  (cytosol)
   Genes: NP_229395.1
   MetaNetX MNXR97154

11. Phosphatidylglycerol synthase (n-C12:0) (PGSA120), EC 2.7.8.5
   CDP-1,2-didodecanoylglycerol + Glycerol 3-phosphate -> CMP + H+ + Phosphatidylglycerophosphate (didodecanoyl, n-C12:0)  (cytosol)
   MetaNetX MNXR102589

12. Acyl-(acyl carrier protein):phosphate acyltransferase (C14:1) (ACPPAT141)
   H+ + Phosphate + Cis-tetradec-7-enoyl-[acyl-carrier protein] (n-C14:1) -> Acyl carrier protein + Tetradecanoyl-phosphate (n-C14:1)  (cytosol)
   Genes: NP_227964.1
   MetaNetX MNXR95397

13. Acyl-phosphate:glycerol-3-phosphate acyltransferase (C14:1) (APG3PAT141)
   Glycerol 3-phosphate + Tetradecanoyl-phosphate (n-C14:1) -> 1-tetradec-7-enoyl-sn-glycerol 3-phosphate + H+ + Phosphate  (cytosol)
   Genes: NP_229087.1 or NP_229246.1
   MetaNetX MNXR95871

14. 1-tetradec-7-enoyl-sn-glycerol 3-phosphate O-acyltransferase (n-C14:1) (AGPAT141), EC 2.3.1.51
   1-tetradec-7-enoyl-sn-glycerol 3-phosphate + Cis-tetradec-7-enoyl-[acyl-carrier protein] (n-C14:1) -> Acyl carrier protein + 1,2-ditetradec-7-enoyl-sn-glycerol 3-phosphate  (cytosol)
   MetaNetX MNXR95560

15. CDP-diacylglycerol synthetase (n-C14:1) (DASYN141), EC 2.7.7.41
   CTP + H+ + 1,2-ditetradec-7-enoyl-sn-glycerol 3-phosphate -> CDP-1,2-ditetradec-7-enoylglycerol + Diphosphate  (cytosol)
   MetaNetX MNXR97156

16. Phosphatidylglycerol synthase (n-C14:1) (PGSA141)
   CDP-1,2-ditetradec-7-enoylglycerol + Glycerol 3-phosphate -> CMP + H+ + Phosphatidylglycerophosphate (ditetradec-7-enoyl, n-C14:1)  (cytosol)
   MetaNetX MNXR102591

17. Acyl-(acyl carrier protein):phosphate acyltransferase (C16:1) (ACPPAT161)
   H+ + Cis-hexadec-9-enoyl-[acyl-carrier protein] (n-C16:1) + Phosphate -> Acyl carrier protein + Hexadecanoyl-phosphate (n-C16:1)  (cytosol)
   Genes: NP_227964.1
   MetaNetX MNXR95399

18. Acyl-phosphate:glycerol-3-phosphate acyltransferase (C16:1) (APG3PAT161)
   Glycerol 3-phosphate + Hexadecanoyl-phosphate (n-C16:1) -> 1-hexadec-9-enoyl-sn-glycerol 3-phosphate + H+ + Phosphate  (cytosol)
   Genes: NP_229087.1 or NP_229246.1
   MetaNetX MNXR95873

19. 1-hexadec-7-enoyl-sn-glycerol 3-phosphate O-acyltransferase (n-C16:1) (AGPAT161), EC 2.3.1.51
   1-hexadec-9-enoyl-sn-glycerol 3-phosphate + Cis-hexadec-9-enoyl-[acyl-carrier protein] (n-C16:1) -> Acyl carrier protein + 1,2-dihexadec-9-enoyl-sn-glycerol 3-phosphate  (cytosol)
   MetaNetX MNXR95564

20. CDP-diacylglycerol synthetase (n-C16:1) (DASYN161), EC 2.7.7.41
   CTP + H+ + 1,2-dihexadec-9-enoyl-sn-glycerol 3-phosphate -> CDP-1,2-dihexadec-9-enoylglycerol + Diphosphate  (cytosol)
   Genes: NP_229395.1
   MetaNetX MNXR97159

21. Phosphatidylglycerol synthase (n-C16:1) (PGSA161), EC 2.7.8.5
   CDP-1,2-dihexadec-9-enoylglycerol + Glycerol 3-phosphate -> CMP + H+ + Phosphatidylglycerophosphate (dihexadec-9-enoyl, n-C16:1)  (cytosol)
   MetaNetX MNXR102594

22. Diacylglycerol kinase (n-C14:0) (DAGK140)
   1,2-Diacyl-sn-glycerol (ditetradecanoyl, n-C14:0) + ATP -> ADP + H+ + 1,2-ditetradecanoyl-sn-glycerol 3-phosphate  (cytosol)
   MetaNetX MNXR97092

23. CDP-diacylglycerol synthetase (n-C14:0) (DASYN140), EC 2.7.7.41
   CTP + H+ + 1,2-ditetradecanoyl-sn-glycerol 3-phosphate -> CDP-1,2-ditetradecanoylglycerol + Diphosphate  (cytosol)
   Genes: NP_229395.1
   MetaNetX MNXR97155

24. Phosphatidylglycerol synthase (n-C14:0) (PGSA140)
   CDP-1,2-ditetradecanoylglycerol + Glycerol 3-phosphate -> CMP + H+ + Phosphatidylglycerophosphate (ditetradecanoyl, n-C14:0)  (cytosol)
   MetaNetX MNXR102590

25. Diacylglycerol kinase (n-C14:1) (DAGK141)
   1,2-Diacyl-sn-glycerol (ditetradec-7-enoyl, n-C14:1) + ATP -> ADP + H+ + 1,2-ditetradec-7-enoyl-sn-glycerol 3-phosphate  (cytosol)
   MetaNetX MNXR97093

26. Diacylglycerol kinase (n-C16:0) (DAGK160), EC 2.7.1.107
   1,2-Diacyl-sn-glycerol (dihexadecanoyl, n-C16:0) + ATP -> ADP + H+ + 1,2-dihexadecanoyl-sn-glycerol 3-phosphate  (cytosol)
   MetaNetX MNXR97094

27. CDP-diacylglycerol synthetase (n-C16:0) (DASYN160), EC 2.7.7.41
   CTP + H+ + 1,2-dihexadecanoyl-sn-glycerol 3-phosphate -> CDP-1,2-dihexadecanoylglycerol + Diphosphate  (cytosol)
   Genes: NP_229198.1 or NP_229395.1
   MetaNetX MNXR97157

28. Phosphatidylglycerol synthase (n-C16:0) (PGSA160), EC 2.7.8.5
   CDP-1,2-dihexadecanoylglycerol + Glycerol 3-phosphate -> CMP + H+ + Phosphatidylglycerophosphate (dihexadecanoyl, n-C16:0)  (cytosol)
   Genes: NP_229657.1
   MetaNetX MNXR102592

29. Diacylglycerol kinase (n-C18:0) (DAGK180)
   1,2-Diacyl-sn-glycerol (dioctadecanoyl, n-C18:0) + ATP -> ADP + H+ + 1,2-dioctadecanoyl-sn-glycerol 3-phosphate  (cytosol)
   MetaNetX MNXR97098

30. CDP-diacylglycerol synthetase (n-C18:0) (DASYN180), EC 2.7.7.41
   CTP + H+ + 1,2-dioctadecanoyl-sn-glycerol 3-phosphate -> CDP-1,2-dioctadecanoylglycerol + Diphosphate  (cytosol)
   Genes: NP_229395.1
   MetaNetX MNXR97160

31. Phosphatidylglycerol synthase (n-C18:0) (PGSA180), EC 2.7.8.5
   CDP-1,2-dioctadecanoylglycerol + Glycerol 3-phosphate -> CMP + H+ + Phosphatidylglycerophosphate (dioctadecanoyl, n-C18:0)  (cytosol)
   MetaNetX MNXR102595

32. Diacylglycerol kinase (n-C18:1) (DAGK181)
   1,2-Diacyl-sn-glycerol (dioctadec-11-enoyl, n-C18:1) + ATP -> ADP + H+ + 1,2-dioctadec-11-enoyl-sn-glycerol 3-phosphate  (cytosol)
   MetaNetX MNXR97100

33. CDP-diacylglycerol synthetase (n-C18:1) (DASYN181), EC 2.7.7.41
   CTP + H+ + 1,2-dioctadec-11-enoyl-sn-glycerol 3-phosphate -> CDP-1,2-dioctadec-11-enoylglycerol + Diphosphate  (cytosol)
   Genes: NP_229395.1
   MetaNetX MNXR97161

34. Phosphatidylglycerol synthase (n-C18:1) (PGSA181), EC 2.7.8.5
   CDP-1,2-dioctadec-11-enoylglycerol + Glycerol 3-phosphate -> CMP + H+ + Phosphatidylglycerophosphate (dioctadec-11-enoyl, n-C18:1)  (cytosol)
   MetaNetX MNXR102596

35. Glycerol 3 phosphate dehydrogenase  NAD (G3PD1ir), EC 1.1.1.8, 1.1.1.94
   Dihydroxyacetone phosphate + H+ + NADH <-> Glycerol 3-phosphate + NAD+  (cytosol)
   Genes: NP_228189.2 or NP_229232.1
   Rhea 11092, 11093; KEGG R00842; MetaNetX MNXR99876

36. Glycerol-3-phosphate acyltransferase (C12:0) (G3PAT120), EC 2.3.1.15
   Dodecanoyl-ACP (n-C12:0ACP) + Glycerol 3-phosphate -> 1-dodecanoyl-sn-glycerol 3-phosphate + Acyl carrier protein  (cytosol)
   Genes: NP_227964.1
   MetaNetX MNXR99854

37. Glycerol-3-phosphate acyltransferase (C16:1) (G3PAT161), EC 2.3.1.15
   Glycerol 3-phosphate + Cis-hexadec-9-enoyl-[acyl-carrier protein] (n-C16:1) -> 1-hexadec-9-enoyl-sn-glycerol 3-phosphate + Acyl carrier protein  (cytosol)
   Genes: NP_227964.1 or NP_229246.1
   MetaNetX MNXR99859

38. Glycerophosphodiester phosphodiesterase (Glycerophosphocholine) (GPDDA1), EC 3.1.4.2, 3.1.4.46
   Sn-Glycero-3-phosphocholine + H2O -> Choline + Glycerol 3-phosphate + H+  (cytosol)
   Genes: NP_229421.1
   Rhea 16061, 16062; KEGG R01030; MetaNetX MNXR100410

39. Glycerophosphodiester phosphodiesterase (Glycerophosphoethanolamine) (GPDDA2), EC 3.1.4.2, 3.1.4.46
   Sn-Glycero-3-phosphoethanolamine + H2O -> Ethanolamine + Glycerol 3-phosphate + H+  (cytosol)
   Genes: NP_229421.1
   Rhea 29319, 29320; KEGG R01470; MetaNetX MNXR100411

40. Lysophospholipase L2 (2-acylglycerophosphotidate, n-C16:1) (LPLIPAL2A161)
   2-hexadec-9-enoyl-sn-glycerol 3-phosphate + H2O -> Glycerol 3-phosphate + 2 H+ + Hexadecenoate (n-C16:1)  (cytosol)
   MetaNetX MNXR101166

41. 2-acyl-glycerophospho-ethanolamine acyltransferase (n-C16:1) (2AGPEAT161)
   2-Acyl-sn-glycero-3-phosphoethanolamine (n-C16:1) + ATP + Hexadecenoate (n-C16:1) -> AMP + Phosphatidylethanolamine (dihexadec-9enoyl, n-C16:1) + Diphosphate  (cytosol)
   MetaNetX MNXR94761

42. 2-acyl-glycerophospho-glycerol acyltransferase (n-C16:1) (2AGPGAT161)
   2-Acyl-sn-glycero-3-phosphoglycerol (n-C16:1) + ATP + Hexadecenoate (n-C16:1) -> AMP + Phosphatidylglycerol (dihexadec-9-enoyl, n-C16:1) + Diphosphate  (cytosol)
   MetaNetX MNXR94775

43. Lysophospholipase L2 (2-acylglycerophosphoglycerol, n-C14:1) (LPLIPAL2G141)
   2-Acyl-sn-glycero-3-phosphoglycerol (n-C14:1) + H2O -> Glycerophosphoglycerol + H+ + Tetradecenoate (n-C14:1)  (cytosol)
   MetaNetX MNXR101192

44. Glycerophosphodiester phosphodiesterase (Glycerophosphoglycerol) (GPDDA4), EC 3.1.4.46
   Glycerophosphoglycerol + H2O -> Glycerol 3-phosphate + Glycerol + H+  (cytosol)
   MetaNetX MNXR100413

45. 2-acyl-glycerophospho-ethanolamine acyltransferase (n-C14:1) (2AGPEAT141)
   2-Acyl-sn-glycero-3-phosphoethanolamine (n-C14:1) + ATP + Tetradecenoate (n-C14:1) -> AMP + Phosphatidylethanolamine (ditetradec-7-enoyl, n-C14:1) + Diphosphate  (cytosol)
   MetaNetX MNXR94759

46. 2-acyl-glycerophospho-glycerol acyltransferase (n-C14:1) (2AGPGAT141)
   2-Acyl-sn-glycero-3-phosphoglycerol (n-C14:1) + ATP + Tetradecenoate (n-C14:1) -> AMP + Phosphatidylglycerol (ditetradec-7-enoyl, n-C14:1) + Diphosphate  (cytosol)
   MetaNetX MNXR94773

47. Lysophospholipase L2 (2-acylglycerophosphoglycerol, n-C16:1) (LPLIPAL2G161)
   2-Acyl-sn-glycero-3-phosphoglycerol (n-C16:1) + H2O -> Glycerophosphoglycerol + H+ + Hexadecenoate (n-C16:1)  (cytosol)
   MetaNetX MNXR101194

48. Phosphatidate phosphatase (periplasmic, n-C14:1) (PAPA141pp)
   H2O + 1,2-ditetradec-7-enoyl-sn-glycerol 3-phosphate -> 1,2-Diacyl-sn-glycerol (ditetradec-7-enoyl, n-C14:1) + Phosphate  (periplasm)
   MetaNetX MNXR102349

49. Phosphatidylglycerol phosphate phosphatase (periplasm, n-C14:0) (PGPP120pp), EC 3.1.3.27
   H2O + Phosphatidylglycerophosphate (didodecanoyl, n-C12:0) -> Phosphatidylglycerol (didodecanoyl, n-C12:0) + Phosphate  (periplasm)
   MetaNetX MNXR102560

50. Phospholipase A1 (phosphatidylglycerol, n-C12:0) (periplasm) (PLIPA1G120pp)
   H2O + Phosphatidylglycerol (didodecanoyl, n-C12:0) -> 2-Acyl-sn-glycero-3-phosphoglycerol (n-C12:0) + Dodecanoate (n-C12:0) + H+  (periplasm)
   MetaNetX MNXR102981

51. Phospholipase A2 (phosphatidylglycerol, n-C12:0) (periplasm) (PLIPA2G120pp)
   H2O + Phosphatidylglycerol (didodecanoyl, n-C12:0) -> 1-Acyl-sn-glycero-3-phosphoglycerol (n-C12:0) + Dodecanoate (n-C12:0) + H+  (periplasm)
   MetaNetX MNXR103003

52. Lysophospholipase L1 (2-acylglycerophosphoglycerol, n-C12:0) (periplasm) (LPLIPAL1G120pp)
   1-Acyl-sn-glycero-3-phosphoglycerol (n-C12:0) + H2O -> Dodecanoate (n-C12:0) + Glycerophosphoglycerol + H+  (periplasm)
   MetaNetX MNXR101155

53. Phosphatidylglycerol phosphate phosphatase (periplasm, n-C14:0) (PGPP140pp)
   H2O + Phosphatidylglycerophosphate (ditetradecanoyl, n-C14:0) -> Phosphatidylglycerol (ditetradecanoyl, n-C14:0) + Phosphate  (periplasm)
   MetaNetX MNXR102561

54. Cardiolipin synthase (periplasmic, n-C14:0) (CLPNS140pp)
   2 Phosphatidylglycerol (ditetradecanoyl, n-C14:0) <-> Cardiolipin (tetratetradecanoyl, n-C14:0) + Glycerol  (periplasm)
   MetaNetX MNXR96782

55. Cardiolipin hydrolase (periplasm, n-C14:0) (CLPNH140pp)
   Cardiolipin (tetratetradecanoyl, n-C14:0) + H2O -> H+ + 1,2-ditetradecanoyl-sn-glycerol 3-phosphate + Phosphatidylglycerol (ditetradecanoyl, n-C14:0)  (periplasm)
   MetaNetX MNXR96775

56. Phosphatidate phosphatase (periplasmic, n-C14:0) (PAPA140pp)
   H2O + 1,2-ditetradecanoyl-sn-glycerol 3-phosphate -> 1,2-Diacyl-sn-glycerol (ditetradecanoyl, n-C14:0) + Phosphate  (periplasm)
   MetaNetX MNXR102348

57. Phospholipase A1 (phosphatidylglycerol, n-C14:0) (periplasm) (PLIPA1G140pp)
   H2O + Phosphatidylglycerol (ditetradecanoyl, n-C14:0) -> 2-Acyl-sn-glycero-3-phosphoglycerol (n-C14:0) + H+ + Tetradecanoate (n-C14:0)  (periplasm)
   MetaNetX MNXR102982

58. Cardiolipin synthase (periplasmic, n-C16:0) (CLPNS160pp)
   2 Phosphatidylglycerol (dihexadecanoyl, n-C16:0) <-> Cardiolipin (tetrahexadecanoyl, n-C16:0) + Glycerol  (periplasm)
   MetaNetX MNXR96784

59. Cardiolipin hydrolase (periplasm, n-C16:0) (CLPNH160pp)
   Cardiolipin (tetrahexadecanoyl, n-C16:0) + H2O -> H+ + 1,2-dihexadecanoyl-sn-glycerol 3-phosphate + Phosphatidylglycerol (dihexadecanoyl, n-C16:0)  (periplasm)
   MetaNetX MNXR96777

60. Phosphatidate phosphatase (periplasmic, n-C16:0) (PAPA160pp), EC 3.1.3.4
   H2O + 1,2-dihexadecanoyl-sn-glycerol 3-phosphate -> 1,2-Diacyl-sn-glycerol (dihexadecanoyl, n-C16:0) + Phosphate  (periplasm)
   MetaNetX MNXR102350

61. Phospholipase A1 (phosphatidylglycerol, n-C16:0) (periplasm) (PLIPA1G160pp)
   H2O + Phosphatidylglycerol (dihexadecanoyl, n-C16:0) -> 2-Acyl-sn-glycero-3-phosphoglycerol (n-C16:0) + H+ + Hexadecanoate (n-C16:0)  (periplasm)
   MetaNetX MNXR102984

62. Cardiolipin synthase (periplasmic, n-C18:0) (CLPNS180pp)
   2 Phosphatidylglycerol (dioctadecanoyl, n-C18:0) <-> Cardiolipin (tetraoctadecanoyl, n-C18:0) + Glycerol  (periplasm)
   MetaNetX MNXR96787

63. Cardiolipin hydrolase (periplasm, n-C18:0) (CLPNH180pp)
   Cardiolipin (tetraoctadecanoyl, n-C18:0) + H2O -> H+ + 1,2-dioctadecanoyl-sn-glycerol 3-phosphate + Phosphatidylglycerol (dioctadecanoyl, n-C18:0)  (periplasm)
   MetaNetX MNXR96779

64. Phosphatidate phosphatase (periplasmic, n-C18:0) (PAPA180pp)
   H2O + 1,2-dioctadecanoyl-sn-glycerol 3-phosphate -> 1,2-Diacyl-sn-glycerol (dioctadecanoyl, n-C18:0) + Phosphate  (periplasm)
   MetaNetX MNXR102354

65. Phospholipase A1 (phosphatidylglycerol, n-C18:0) (periplasm) (PLIPA1G180pp)
   H2O + Phosphatidylglycerol (dioctadecanoyl, n-C18:0) -> 2-Acyl-sn-glycero-3-phosphoglycerol (n-C18:0) + H+ + Octadecanoate (n-C18:0)  (periplasm)
   MetaNetX MNXR102986

66. Cardiolipin synthase (periplasmic, n-C18:1) (CLPNS181pp)
   2 Phosphatidylglycerol (dioctadec-11-enoyl, n-C18:1) <-> Cardiolipin (tetraoctadec-11-enoyl, n-C18:1) + Glycerol  (periplasm)
   MetaNetX MNXR96788

67. Cardiolipin hydrolase (periplasm, n-C18:1) (CLPNH181pp)
   Cardiolipin (tetraoctadec-11-enoyl, n-C18:1) + H2O -> H+ + 1,2-dioctadec-11-enoyl-sn-glycerol 3-phosphate + Phosphatidylglycerol (dioctadec-11-enoyl, n-C18:1)  (periplasm)
   MetaNetX MNXR96780

68. Phosphatidate phosphatase (periplasmic, n-C18:1) (PAPA181pp)
   H2O + 1,2-dioctadec-11-enoyl-sn-glycerol 3-phosphate -> 1,2-Diacyl-sn-glycerol (dioctadec-11-enoyl, n-C18:1) + Phosphate  (periplasm)
   MetaNetX MNXR102356

69. Phospholipase A1 (phosphatidylglycerol, n-C18:1) (periplasm) (PLIPA1G181pp)
   H2O + Phosphatidylglycerol (dioctadec-11-enoyl, n-C18:1) -> 2-Acyl-sn-glycero-3-phosphoglycerol (n-C18:1) + H+ + Octadecenoate (n-C18:1)  (periplasm)
   MetaNetX MNXR102987

70. Phosphatidylglycerol phosphate phosphatase (periplasm, n-C14:1) (PGPP141pp)
   H2O + Phosphatidylglycerophosphate (ditetradec-7-enoyl, n-C14:1) -> Phosphatidylglycerol (ditetradec-7-enoyl, n-C14:1) + Phosphate  (periplasm)
   MetaNetX MNXR102562

71. Phospholipase A1 (phosphatidylglycerol, n-C14:1) (periplasm) (PLIPA1G141pp)
   H2O + Phosphatidylglycerol (ditetradec-7-enoyl, n-C14:1) -> 2-Acyl-sn-glycero-3-phosphoglycerol (n-C14:1) + H+ + Tetradecenoate (n-C14:1)  (periplasm)
   MetaNetX MNXR102983

72. Phosphatidylglycerol phosphate phosphatase (periplasm, n-C16:0) (PGPP160pp), EC 3.1.3.27
   H2O + Phosphatidylglycerophosphate (dihexadecanoyl, n-C16:0) -> Phosphatidylglycerol (dihexadecanoyl, n-C16:0) + Phosphate  (periplasm)
   MetaNetX MNXR102563

73. Phosphatidylglycerol phosphate phosphatase (periplasm, n-C16:1) (PGPP161pp), EC 3.1.3.27
   H2O + Phosphatidylglycerophosphate (dihexadec-9-enoyl, n-C16:1) -> Phosphatidylglycerol (dihexadec-9-enoyl, n-C16:1) + Phosphate  (periplasm)
   MetaNetX MNXR102565

74. Phospholipase A1 (phosphatidylglycerol, n-C16:1) (periplasm) (PLIPA1G161pp)
   H2O + Phosphatidylglycerol (dihexadec-9-enoyl, n-C16:1) -> 2-Acyl-sn-glycero-3-phosphoglycerol (n-C16:1) + H+ + Hexadecenoate (n-C16:1)  (periplasm)
   MetaNetX MNXR102985

75. Phosphatidylglycerol phosphate phosphatase (periplasm, n-C18:0) (PGPP180pp), EC 3.1.3.27
   H2O + Phosphatidylglycerophosphate (dioctadecanoyl, n-C18:0) -> Phosphatidylglycerol (dioctadecanoyl, n-C18:0) + Phosphate  (periplasm)
   MetaNetX MNXR102566

76. Phosphatidylglycerol phosphate phosphatase (periplasm, n-C18:1) (PGPP181pp), EC 3.1.3.27
   H2O + Phosphatidylglycerophosphate (dioctadec-11-enoyl, n-C18:1) -> Phosphatidylglycerol (dioctadec-11-enoyl, n-C18:1) + Phosphate  (periplasm)
   MetaNetX MNXR102567

77. Phospholipase A1 (phosphatidate, n-C16:1) (periplasm) (PLIPA1A161pp)
   H2O + 1,2-dihexadec-9-enoyl-sn-glycerol 3-phosphate -> 2-hexadec-9-enoyl-sn-glycerol 3-phosphate + Hexadecenoate (n-C16:1)  (periplasm)
   MetaNetX MNXR102971

78. Phospholipase A1 (phosphatidylethanolamine, n-C12:0) (periplasm) (PLIPA1E120pp)
   H2O + Phosphatidylethanolamine (didodecanoyl, n-C12:0) -> 2-Acyl-sn-glycero-3-phosphoethanolamine (n-C12:0) + Dodecanoate (n-C12:0) + H+  (periplasm)
   MetaNetX MNXR102974

79. Phospholipase A1 (phosphatidylethanolamine, n-C14:1) (periplasm) (PLIPA1E141pp)
   H2O + Phosphatidylethanolamine (ditetradec-7-enoyl, n-C14:1) -> 2-Acyl-sn-glycero-3-phosphoethanolamine (n-C14:1) + H+ + Tetradecenoate (n-C14:1)  (periplasm)
   MetaNetX MNXR102976

80. Phospholipase A1 (phosphatidylethanolamine, n-C16:1) (periplasm) (PLIPA1E161pp)
   H2O + Phosphatidylethanolamine (dihexadec-9enoyl, n-C16:1) -> 2-Acyl-sn-glycero-3-phosphoethanolamine (n-C16:1) + H+ + Hexadecenoate (n-C16:1)  (periplasm)
   MetaNetX MNXR102978

81. Phospholipase A2 (phosphatidate, n-C12:0) (periplasm) (PLIPA2A120pp), EC 3.1.1.4
   H2O + 1,2-didodecanoyl-sn-glycerol 3-phosphate -> 1-dodecanoyl-sn-glycerol 3-phosphate + Dodecanoate (n-C12:0) + H+  (periplasm)
   MetaNetX MNXR102989

82. Lysophospholipase L1 (2-acylglycerophosphotidate, n-C12:0) (periplasm) (LPLIPAL1A120pp), EC 3.1.1.5
   1-dodecanoyl-sn-glycerol 3-phosphate + H2O -> Dodecanoate (n-C12:0) + Glycerol 3-phosphate + H+  (periplasm)
   MetaNetX MNXR101141

Genes: NP_227964.1, NP_229087.1, NP_229246.1, NP_229395.1, NP_229198.1, NP_228189.2, NP_229232.1, NP_229421.1, NP_229657.1